Bacillus_anthracis_str._Ames_SEED_model (yw595/SEED): Arginine Biosynthesis
Organism: Bacillus anthracis str. Ames
9 reactions and 9 genes.

reaction | equation | compartment | EC | gene rule | PMID
rxn01637: N2-Acetyl-L-ornithine:2-oxoglutarate aminotransferase | 2-Oxoglutarate + N-Acetylornithine <=> L-Glutamate + 2-Acetamido-5-oxopentanoate | cytosol | 2.6.1.11 | peg.4012 | -
rxn00192: Acetyl-CoA:L-glutamate N-acetyltransferase | Acetyl-CoA + L-Glutamate => CoA + H+ + N-Acetyl-L-glutamate | cytosol | 2.3.1.1 | peg.4014 | -
rxn01636: N2-Acetyl-L-ornithine:L-glutamate N-acetyltransferase | L-Glutamate + N-Acetylornithine <=> Ornithine + N-Acetyl-L-glutamate | cytosol | 2.3.1.35 | peg.4014 | -
rxn01019: Carbamoyl-phosphate:L-ornithine carbamoyltransferase | Ornithine + Carbamoylphosphate => Phosphate + 2 H+ + Citrulline | cytosol | 2.1.3.3 | peg.4011 | -
rxn01434: L-Citrulline:L-aspartate ligase (AMP-forming) | ATP + L-Aspartate + Citrulline <=> PPi + AMP + L-Argininosuccinate | cytosol | 6.3.4.5 | peg.4509 | -
rxn00802: N-(L-Argininosuccinate) arginie-lyase | L-Argininosuccinate <=> L-Arginine + Fumarate | cytosol | 4.3.2.1 | peg.4508 | -
rxn00469: N2-Acetyl-L-ornithine amidohydrolase | H2O + N-Acetylornithine <=> Acetate + Ornithine | cytosol | 3.5.1.16 | (peg.2110) or (peg.458) | -
rxn01917: ATP:N-acetyl-L-glutamate 5-phosphotransferase | ATP + H+ + N-Acetyl-L-glutamate <=> ADP + n-acetylglutamyl-phosphate | cytosol | 2.7.2.8 | peg.4013 | -
rxn02465: N-Acetyl-L-glutamate-5-semialdehyde:NADP+ 5-oxidoreductase | NADPH + n-acetylglutamyl-phosphate => NADP + Phosphate + 2-Acetamido-5-oxopentanoate | cytosol | 1.2.1.38 | peg.4015 | -